Threonine and Homoserine Biosynthesis in Thermus thermophilus HB8
Subsystem of Thermus thermophilus HB8 SEED model (ModelSEED/ProjectNotebooks), a genome-scale metabolic model of Thermus thermophilus HB8. It holds 4 reactions and 4 genes.

reaction | equation | compartment | EC | gene rule | PMID
ATP:L-aspartate 4-phosphotransferase | ATP + L-Aspartate + H+ <=> ADP + 4-Phospho-L-aspartate | cytosol | 2.7.2.4 | peg.1 | -
L-Aspartate-4-semialdehyde:NADP+ oxidoreductase (phosphorylating) | NADPH + 4-Phospho-L-aspartate => NADP + Phosphate + L-Aspartate4-semialdehyde | cytosol | 1.2.1.11 | peg.702 | -
L-Homoserine:NAD+ oxidoreductase | NAD + L-Homoserine <=> NADH + H+ + L-Aspartate4-semialdehyde | cytosol | 1.1.1.3 | peg.600 | -
O-Phospho-L-homoserine phospho-lyase (adding water) | H2O + O-Phospho-L-homoserine => Phosphate + H+ + L-Threonine | cytosol | 4.2.3.1 | peg.602 | -